Cardiolipin Biosynthesis CL(17:0/19:0/17:0/19:0) (SMP0672679)

Organism: Escherichia coli O157:H7
Category: Metabolite Pathway / Metabolic

Summary
Phospholipids are membrane components in E. coli. The major phospholipids of E. coli are phosphatidylethanolamine, phosphatidylglycerol, and cardiolipin. All phospholipids contain sn-glycerol-3-phosphate esterified with fatty acids at the sn-1 and sn-2 positions. The reaction starts from a glycerone phosphate (dihydroxyacetone phosphate) produced in glycolysis. The glycerone phosphate is transformed into an sn-glycerol 3-phosphate (glycerol 3 phosphate) by NADPH-driven glycerol-3-phosphate dehydrogenase. sn-Glycerol 3-phosphate is transformed to a 1-acyl-sn-glycerol 3-phosphate (lysophosphatidic acid). This can be achieved by an sn-glycerol-3-phosphate acyltransferase that interacts either with a long-chain acyl-CoA or with an acyl-[acp]. The 1-acyl-sn-glycerol 3-phosphate is transformed into a 1,2-diacyl-sn-glycerol 3-phosphate (phosphatidic acid) through a 1-acylglycerol-3-phosphate O-acyltransferase. This compound is then converted into a CPD-diacylglycerol through a CTP phosphatidate cytididyltransferase. CPD-diacylglycerol can be transformed either into an L-1-phosphatidylserine or an L-1-phosphatidylglycerol-phosphate through a phosphatidylserine synthase or a phosphatidylglycerophosphate synthase, respectively. The L-1-phosphatidylserine transforms into L-1-phosphatidylethanolamine through a phosphatidylserine decarboxylase. On the other hand, L-1-phosphatidylglycerol-phosphate gets transformed into an L-1-phosphatidyl-glycerol through a phosphatidylglycerophosphatase. These 2 products combine to produce a cardiolipin and an ethanolamine. The L-1 phosphatidyl-glycerol can also interact with cardiolipin synthase resulting in a glycerol and a cardiolipin.

References
PMID 8041620, PMID 9278503, PMID 16738553, PMID 10074094, PMID 6251087, PMID 6997313, PMID 1557036, PMID 2995358, PMID 2002065, PMID 9205837, PMID 3042771, PMID 7610040, PMID 3003065, PMID 8195097, PMID 9097040, PMID 2846511, PMID 8940025